Pathway: Sulfur cycle - Acinetobacter bouvetii
KEGG pathway abou01320
Organism: Acinetobacter bouvetii (Prokaryotes > Bacteria > other Gammaproteobacteria > Acinetobacter)
The steps and any description are KEGG's general ones. This genome's genes are matched to them by orthology.
Class: Pathway map

Sulfur is one of the six most common chemical elements CHNOPS that constitute living organisms. This map shows a biogeochemical cycle of sulfur compounds and how different microorganisms are responsible for chemical transformations under different environments including atmospheric, hydrospheric and lithospheric environments. Details of chemical reactions and responsible enzymes are shown in map00920 for Sulfur metabolism. Here chemical transformations are represented by KEGG modules, including sulfur reduction from elemental sulfur to hydrogen sulfide by sulfur-reducing bacteria and archaea, sulfide oxidation from hydrogen sulfide to elemental sulfur by sulfur-oxidizing phototrophs, sulfur oxidataion from thiosulfate to sulfate by sulfur-oxidizing chemotrophs, dissimilatory sulfate reduction by sulfate-reducing bacteria and archaea, and assimilatory sulfate reduction by both prokaryotes and eukaryotes excluding animals.

Assimilatory sulfate reduction, sulfate => H2S (module M00176, partly present)
Step 1: Sulfate => Adenylyl sulfate. ATP + Sulfate <=> Diphosphate + Adenylyl sulfate (R00529, EC 2.7.7.4). Catalysed by sulfate adenylyltransferase subunit 1: cysNC (ACBO_22890); sulfate adenylyltransferase subunit 2: cysD (ACBO_22900).
Step 2: Adenylyl sulfate => 3'-Phosphoadenylyl sulfate. Reaction R00509. No gene is listed for this step.
Step 3: 3'-Phosphoadenylyl sulfate => Sulfite. Thioredoxin + 3'-Phosphoadenylyl sulfate <=> Thioredoxin disulfide + Sulfite + Adenosine 3',5'-bisphosphate (R02021, EC 1.8.4.8). Catalysed by phosphoadenosine phosphosulfate reductase: cysH (ACBO_07940).
Step 4: Sulfite => Hydrogen sulfide. Hydrogen sulfide + 3 NADP+ + 3 H2O <=> Sulfite + 3 NADPH + 3 H+ (R00858, EC 1.8.1.2). Catalysed by sulfite reductase (NADPH) flavoprotein alpha-component: ACBO_00360, cysJ (ACBO_23920); sulfite reductase (NADPH) hemoprotein beta-component: cysI_1 (ACBO_09900), cysI_2 (ACBO_25220).

Further reactions
* Hydrogen sulfide => L-Cysteine. O-Acetyl-L-serine + Hydrogen sulfide <=> L-Cysteine + Acetate (R00897, EC 2.5.1.47). Catalysed by cysteine synthase: cysK (ACBO_16450).

Modules complete in this genome
* Cysteine biosynthesis, serine => cysteine (M00021)
